purine metabolism (elixir2026-project22/automatic_layout_following_our_rules): EC 3.5.4.3 guanine deaminase
Organism: an organism or community that the file does not name
5 reactions.

1. BR22743 (rx_0fb949fb5f), EC 2.7.11.31, 3.5.4.17, 3.5.4.18, 3.5.4.3, 3.5.4.4, 3.5.4.6, 3.5.4.7
   H2O + AMP ⇌ IMP + NH3  (default)

2. BR22740 (rx_53dd9ba454), EC 3.5.4.3, 3.5.4.32, 3.5.4.4
   H2O + guanine ⇌ xanthine + NH3  (default)

3. BR22736 (rx_54002064fc), EC 3.5.4.15, 3.5.4.3, 3.5.4.4
   H2O + guanosine ⇌ Xanthosine + NH3  (default)

4. BR22741 (rx_74989996af), EC 3.5.4.15, 3.5.4.17, 3.5.4.18, 3.5.4.3, 3.5.4.31, 3.5.4.4, 3.5.4.6, 3.5.4.7
   H2O + adenosine ⇌ NH3 + Inosine  (default)

5. BS141041 (rx_f550124ef6), EC 3.5.4.17, 3.5.4.18, 3.5.4.3, 3.5.4.4
   H2O + 2'-deoxyadenosine ⇌ NH3 + deoxyinosine  (default)